1218173.9 (emmamglass/ProbioticsAndWomensHealth): Glucosinolate biosynthesis
Organism: Alkalihalobacillus alcalophilus ATCC 27647 = CGMCC 1.3604
6 reactions and 1 gene.
The model file names no subsystems; reactions are grouped by the subsystem or pathway that their identifiers have in BiGG, VMH, KEGG or MetaCyc, so a group may be only a fragment of its pathway.
Gene identifiers with a prefix, such as bkw:BkAM31D_18265, appear to be sequence matches in KEGG and can belong to other species.

1. 2-(2'-methylthio)ethylmalate hydroxymutase, EC 5.4.4.-
   2-(2'-Methylthio)ethylmalate <=> 3-(2'-Methylthio)ethylmalate  (cytosol)
   Genes: bkw:BkAM31D_18265

2. 2-(3'-methylthio)heptylmalate hydroxymutase, EC 5.4.4.-
   2-(7'-Methylthio)heptylmalate <=> 3-(7'-Methylthio)heptylmalate  (cytosol)
   Genes: bkw:BkAM31D_18265

3. 2-(3'-methylthio)butylmalate hydroxymutase, EC 5.4.4.-
   2-(4'-Methylthio)butylmalate <=> 3-(4'-Methylthio)butylmalate  (cytosol)
   Genes: bkw:BkAM31D_18265

4. 2-(3'-methylthio)pentylmalate hydroxymutase, EC 5.4.4.-
   2-(5'-Methylthio)pentylmalate <=> 3-(5'-Methylthio)pentylmalate  (cytosol)
   Genes: bkw:BkAM31D_18265

5. 2-(3'-methylthio)hexylmalate hydroxymutase, EC 5.4.4.-
   2-(6'-Methylthio)hexylmalate <=> 3-(6'-Methylthio)hexylmalate  (cytosol)
   Genes: bkw:BkAM31D_18265

6. 2-(3'-methylthio)propylmalate hydroxymutase, EC 5.4.4.-
   2-(3'-Methylthio)propylmalate <=> 3-(3'-Methylthio)propylmalate  (cytosol)
   Genes: bkw:BkAM31D_18265